One subsystem of reduced_model_S11 (LewisLabUCSD/iCHO3K), a genome-scale metabolic model of an organism or community that the file does not name: 6 reactions and 7 genes.

1. Desmosterol Reductase
   proton + nicotinamide adenine dinucleotide phosphate - reduced + desmosterol; 3beta-cholesta-5,24-dien-3-ol => nicotinamide adenine dinucleotide phosphate + chsterol c  (endoplasmic reticulum)
   Genes: Dhcr24

2. Hydroxymethylglutaryl CoA reductase (ir) in cytosol
   2 proton + 2 nicotinamide adenine dinucleotide phosphate - reduced + hydroxymethylglutaryl coa c27h39n7o20p3s <=> 2 nicotinamide adenine dinucleotide phosphate + coenzyme a + (r)-mevalonate; 3,5-dihydroxy-3-methylvaleric acid  (cytosol)
   Genes: Hmgcr

3. mevalonate kinase (atp) cytosol
   atp c10h12n5o13p3 + (r)-mevalonate; 3,5-dihydroxy-3-methylvaleric acid => proton + adp c10h12n5o10p2 + r 5 phosphomevalonate c6h10o7p  (cytosol)
   Genes: Mvk

4. phosphomevalonate kinase, cytosol
   atp c10h12n5o13p3 + r 5 phosphomevalonate c6h10o7p => adp c10h12n5o10p2 + r 5 diphosphomevalonate c6h10o10p2  (cytosol)
   Genes: Pmvk

5. diphosphomevalonate decarboxylase, cytosol
   atp c10h12n5o13p3 + r 5 diphosphomevalonate c6h10o10p2 => co2 + phosphate + adp c10h12n5o10p2 + isopentenyl diphosphate  (cytosol)
   Genes: Mvd

6. isopentenyl-diphosphate D-isomerase, EC 5.3.3.2
   isopentenyl diphosphate <=> dimethylallyl diphosphate  (cytosol)
   Genes: Idi2 or Idi1

Genes: Mvd, Dhcr24, Hmgcr, Idi2, Idi1, Mvk, Pmvk

Subsystem: SQUALENE AND CHOLESTEROL SYNTHESIS